One subsystem of Path2Models BMID000000142759, a genome-scale metabolic model of Sarcophilus harrisii: 18 reactions and 21 genes.
The model assigns no subsystems; reactions are grouped by the KEGG pathway of their KEGG reaction, so a group may be only a fragment of its pathway. Arrows are two-way because the pipeline did not curate directions.

- H2O + MNXM9303 <-> sulfate + MNXM9320 in the intracellular. L-iduronate-2-sulfate 2-sulfohydrolase (EC 3.1.6.13), encoded by IDS. KEGG R07821.
- H2O + MNXM9320 <-> α-L-iduronate + MNXM7898 in the intracellular. MNXR60522_i (EC 3.2.1.76), encoded by IDUA. KEGG R07822.
- H2O + MNXM7898 <-> sulfate + MNXM9283 in the intracellular. N-acetyl-D-galactosamine-4-sulfate 4-sulfohydrolase (EC 3.1.6.12), encoded by ARSB. KEGG R07823.
- H2O + MNXM9283 <-> N-Acetylgalactosamine + MNXM9321 in the intracellular. MNXR17586_i (EC 3.2.1.35), encoded by HYAL3 or LOC100916272 or HYAL2 or LOC100920054 or LOC100925107 or LOC100926676. KEGG R07824.
- H2O + MNXM7898 <-> MNXM9321 + N-Acetylgalactosamine 4-sulfate in the intracellular. MNXR60523_i (EC 3.2.1.35), encoded by HYAL3 or LOC100916272 or HYAL2 or LOC100920054 or LOC100925107 or LOC100926676. KEGG R07825.
- H2O + MNXM9281 <-> sulfate + MNXM9287 in the intracellular. MNXR17576_i (EC 3.10.1.1), encoded by SGSH. KEGG R07814.
- CoA + MNXM9324 <-> acetyl-CoA(4-) + MNXM9287 in the intracellular. acetyl_CoA_heparan_alpha_D_glucosaminide_N_acetyltransferase (EC 2.3.1.78), encoded by LOC100926947 or HGSNAT. KEGG R07815.
- H2O + MNXM7904 <-> sulfate + MNXM9280 in the intracellular. N-acetyl-D-glucosamine-6-sulfate 6-sulfohydrolase (EC 3.1.6.14), encoded by GNS. KEGG R07808.
- H2O + MNXM9280 <-> N-acetyl-D-galactosamine + MNXM9325 in the intracellular. R07809_c (EC 3.2.1.52), encoded by HEXB or HEXA. KEGG R07809.
- H2O + MNXM7904 <-> N-acetyl-D-galactosamine + MNXM9325 in the intracellular. R07810_c (EC 3.2.1.52), encoded by HEXB or HEXA. KEGG R07810.
- H2O + MNXM9267 <-> sulfate + MNXM9323 in the intracellular. L-iduronate-2-sulfate 2-sulfohydrolase (EC 3.1.6.13), encoded by IDS. KEGG R07812.
- H2O + MNXM9323 <-> α-L-iduronate + MNXM9281 in the intracellular. MNXR60521_i (EC 3.2.1.76), encoded by IDUA. KEGG R07813.
- H2O + MNXM9257 <-> sulfate + MNXM9338 in the intracellular. N-acetyl-D-galactosamine 6-sulfate 6-sulfohydrolase (EC 3.1.6.4), encoded by GALNS. KEGG R07806.
- H2O + MNXM9338 <-> MNXM7904 + D-galactopyranose in the intracellular. R07807_c (EC 3.2.1.23), encoded by GLB1. KEGG R07807.
- H2O + MNXM9322 <-> MNXM13374 + sulfate in the intracellular. N-acetyl-D-glucosamine-6-sulfate 6-sulfohydrolase (EC 3.1.6.14), encoded by GNS. KEGG R07819.
- H2O + MNXM9324 <-> N-acetyl-D-glucosamine + MNXM9329 in the intracellular. R07816_c (EC 3.2.1.50), encoded by NAGLU. KEGG R07816.
- H2O + MNXM9339 <-> D-glucopyranuronate + MNXM9322 in the intracellular. MNXR17580_i (EC 3.2.1.31), encoded by GUSB. KEGG R07818.
- H2O + Heparan sulfate <-> MNXM9267 + Heparan sulfate in the intracellular. MNXR36465_i (EC 3.2.1.-, 3.2.1.166), encoded by HPSE2 or HPSE. KEGG R07811.

Subsystem: Glycosaminoglycan degradation